DNA replication - Vibrio parahaemolyticus O1:Kuk FDA_R31
KEGG pathway vpf03030
Organism: Vibrio parahaemolyticus O1:Kuk FDA_R31 (Prokaryotes > Bacteria > other Gammaproteobacteria > Vibrio)
Projected from a reference pathway through KEGG orthologs, so not all of it need apply to this organism.
Class: Genetic Information Processing > Replication and repair

A complex network of interacting proteins and enzymes is required for DNA replication. Generally, DNA replication follows a multistep enzymatic pathway. At the DNA replication fork, a DNA helicase (DnaB or MCM complex) precedes the DNA synthetic machinery and unwinds the duplex parental DNA in cooperation with the SSB or RPA. On the leading strand, replication occurs continuously in a 5 to 3 direction, whereas on the lagging strand, DNA replication occurs discontinuously by synthesis and joining of short Okazaki fragments. In prokaryotes, the leading strand replication apparatus consists of a DNA polymerase (pol III core), a sliding clamp (beta), and a clamp loader (gamma delta complex). The DNA primase (DnaG) is needed to form RNA primers. Normally, during replication of the lagging-strand DNA template, an RNA primer is removed either by an RNase H or by the 5 to 3 exonuclease activity of DNA pol I, and the DNA ligase joins the Okazaki fragments. In eukaryotes, three DNA polymerases (alpha, delta, and epsilon) have been identified. DNA primase forms a permanent complex with DNA polymerase alpha. PCNA and RFC function as a clamp and a clamp loader. FEN 1 and RNase H1 remove the RNA from the Okazaki fragments and DNA ligase I joins the DNA.

## Genes
- M634_00895: DNA polymerase III subunit epsilon [K02342; EC 2.7.7.7]
- M634_13855: DNA polymerase III subunit epsilon [K02342; EC 2.7.7.7]
- M634_08860: DNA polymerase III subunit epsilon [K02342; EC 2.7.7.7]
- M634_11725: DNA polymerase III subunit epsilon [K02342; EC 2.7.7.7]
- M634_21910: DNA polymerase III subunit alpha [K02342; EC 2.7.7.7]
- dnaE (M634_13910): DNA polymerase III subunit alpha [K02337; EC 2.7.7.7]
- M634_13295: DNA polymerase III subunit gamma/tau [K02343; EC 2.7.7.7]
- M634_12440: DNA polymerase III subunit delta' [K02341; EC 2.7.7.7]
- M634_05535: DNA polymerase III subunit delta [K02340; EC 2.7.7.7]
- M634_14585: DNA polymerase III subunit psi [K02344; EC 2.7.7.7]
- M634_15765: DNA polymerase III subunit chi [K02339; EC 2.7.7.7]
- M634_01825: DNA polymerase III subunit beta [K02338; EC 2.7.7.7]
- M634_00155: DNA helicase [K02314; EC 5.6.2.3]
- dnaG (M634_03940): DNA primase [K02316; EC 2.7.7.101]
- M634_16080: single-stranded DNA-binding protein [K03111]
- M634_13860: ribonuclease H [K03469; EC 3.1.26.4]
- rnhB (M634_13915): ribonuclease HII [K03470; EC 3.1.26.4]
- M634_02535: DNA polymerase I [K02335; EC 2.7.7.7]
- ligA (M634_05990): NAD-dependent DNA ligase LigA [K01972; EC 6.5.1.2]
